AGORA 1.03 Clostridium saccharoperbutylacetonicum N1-4(HMT), a genome-scale metabolic model of Clostridium saccharoperbutylacetonicum N1-4(HMT): subsystems with one or two reactions

- 2-Hydroxymuconate ⇌ 4-Oxalocrotonate in the cytosol. 4-oxalocrotonate tautomerase, encoded by g.32397.CDS.1423.
- 2-Carboxy-2,5-dihydro-5-oxofuran-2-acetate + proton → 5-Oxo-4,5-dihydrofuran-2-acetate + carbon dioxide in the cytosol. 4-carboxymuconolactone decarboxylase (EC 4.1.1.44), encoded by g.32397.CDS.1283 or g.32397.CDS.1252.
Subsystem: Benzoate degradation

- 4-hydroxybenzoate + proton ⇌ carbon dioxide + Phenol in the cytosol. 4 hydroxybenzoate carboxy lyase phenol forming, encoded by g.32397.CDS.349.
Subsystem: Aminobenzoate degradation

- D-arabino-6-Phospho-hex-3-ulose ⇌ D-Fructose 6-phosphate in the cytosol. 6-phospho-3-hexuloisomerase, encoded by g.32397.CDS.5726 or g.32397.CDS.2249.
Subsystem: Methane metabolism

- (2-Aminoethyl)phosphonate + pyruvate → L-alanine + Phosphonoacetaldehyde in the cytosol. 2 aminoethylphosphonate pyruvate transaminase, encoded by g.32397.CDS.4140.
Subsystem: Phosphonate and phosphinate metabolism

- L-ascorbate-6-phosphate + Water → 3-keto-L-gulonate-6-phosphate + proton in the cytosol. L-ascorbate 6-phosphate lactonase (EC 3.1.1, 3.1.1.-), encoded by g.32397.CDS.4552.
- D-Galactarate → 5-Dehydro-4-deoxy-D-glucarate + Water in the cytosol. galactarate dehydratase (EC 4.2.1.42), encoded by g.32397.CDS.1132 or g.32397.CDS.5495 or g.32397.CDS.1302.
Subsystem: Ascorbate and aldarate metabolism

- dTTP + D-Glucose 1-phosphate + proton → dTDP-glucose(2-) + Diphosphate in the cytosol. Glucose-1-Phosphate Thymidylyltransferase (EC 2.7.7.24), encoded by g.32397.CDS.923 or g.32397.CDS.5249 or g.32397.CDS.1917 or g.32397.CDS.2426.
- dTDP-glucose(2-) → dTDP-4-dehydro-6-deoxy-alpha-D-glucose(2-) + Water in the cytosol. DTDPglucose 4, 6-Dehydratase (EC 4.2.1.46), encoded by g.32397.CDS.1302 or g.32397.CDS.5495 or g.32397.CDS.1132.
Subsystem: Nucleotide sugar metabolism

- L-Glutamyl-tRNA(Glu) + proton + Nicotinamide adenine dinucleotide phosphate - reduced → L-Glutamate 1-semialdehyde + Nicotinamide adenine dinucleotide phosphate + tRNA (Glu) in the cytosol. glutamyl-tRNA reductase (EC 1.2.1.70), encoded by g.32397.CDS.1242.
- ATP + L-glutamate(1-) + tRNA (Glu) → AMP + L-Glutamyl-tRNA(Glu) + Diphosphate in the cytosol. Glutamyl-tRNA synthetase (EC 6.1.1, 6.1.1.17, 6.1.1.24), encoded by g.32397.CDS.1.
Subsystem: tRNA Charging

- carbon dioxide + Water ⇌ proton + Bicarbonate in the cytosol. Carboxylic Acid Dissociation, encoded by g.32397.CDS.4065.
- Water + triphosphate(5-) → proton + hydrogenphosphate + Diphosphate in the cytosol. Inorganic Triphosphatase (EC 3.6.1.25), no gene assigned.
Subsystem: Miscellaneous

- Water + Isochorismate → 2,3-Dihydro-2,3-dihydroxybenzoate + pyruvate in the cytosol. isochorismatase (EC 3.3.2.1), encoded by g.32397.CDS.979 or g.32397.CDS.2736.
- Isochorismate → pyruvate + Salicylic acid, o-Hydroxybenzoic acid in the cytosol. Isochorismate pyruvate-lyase (salicylate-forming), encoded by g.32397.CDS.4465.
Subsystem: Biosynthesis of siderophore group nonribosomal peptides

- myo-inositol + Nicotinamide adenine dinucleotide → 2-Inosose + proton + Nicotinamide adenine dinucleotide - reduced in the cytosol. inositol 2 dehydrogenase (EC 1.1.1.18), encoded by g.32397.CDS.4046 or g.32397.CDS.4260 or g.32397.CDS.4182 or g.32397.CDS.5832.
Subsystem: Inositol phosphate metabolism

- L-cysteate(1-) + proton → carbon dioxide + Taurine in the cytosol. 3-Sulfoalanine Carboxy-Lyase (EC 4.1.1.15, 4.1.1.29), encoded by g.32397.CDS.1107 or g.32397.CDS.4217.
Subsystem: Taurine and hypotaurine metabolism

- GT1b + Water → N-acetylneuraminate + GD1b in the cytosol. Sialidase, Cytosol (Neu2), encoded by g.32397.CDS.5798 or g.32397.CDS.5630 or g.32397.CDS.4639 or g.32397.CDS.3249 or g.32397.CDS.5567 or g.32397.CDS.4439 or g.32397.CDS.5704 or g.32397.CDS.4517 or g.32397.CDS.5321 or g.32397.CDS.1681 or g.32397.CDS.4274 or g.32397.CDS.2379 or g.32397.CDS.510.
Subsystem: O-Glycan degradation

- 2-Methylnaphthalene + Fumarate → Naphthyl-2-methyl-succinic acid in the cytosol. Spore photoproduct lyase (EC 4.1.99.-), encoded by g.32397.CDS.4465.
- Naphthyl-2-methyl-succinic acid + Succinyl-CoA ⇌ Naphthyl-2-methyl-succinyl-CoA + Succinate in the cytosol. Acetyl-CoA:acetoacetyl-CoA transferase, alpha subunit (EC 2.8.3.8), encoded by unknown gene and (g.32397.CDS.1944 or g.32397.CDS.3541 or g.32397.CDS.5013).
Subsystem: Naphthalene degradation

- Water + Diphosphate → proton + 2 hydrogenphosphate in the cytosol. Inorganic Diphosphatase (EC 3.6.1.1), encoded by g.32397.CDS.4122.
Subsystem: Oxidative phosphorylation

- Nicotinamide adenine dinucleotide + All-trans-Retinol ⇌ proton + Nicotinamide adenine dinucleotide - reduced + All-trans-Retinal in the cytosol. Retinol Dehydrogenase (All-Trans) (EC 1.1.1.1, 1.1.1.105), encoded by g.32397.CDS.401 or g.32397.CDS.1378 or g.32397.CDS.3418 or g.32397.CDS.2134 or g.32397.CDS.2476 or g.32397.CDS.4611 or g.32397.CDS.4356.
Subsystem: Vitamin A metabolism

- Water + Sedoheptulose 1,7-bisphosphate → hydrogenphosphate + Sedoheptulose 7-phosphate in the cytosol. Sedoheptulose 1,7-bisphosphate 1-phosphohydrolase, encoded by g.32397.CDS.3485 or g.32397.CDS.3330.
Subsystem: Carbon fixation in photosynthetic organisms

- Water + Se-Adenosylselenohomocysteine → Adenosine + Selenohomocysteine in the cytosol. Se-Adenosylselenohomocysteine Hydrolase (EC 3.3.1.1), encoded by g.32397.CDS.979 or g.32397.CDS.2736.
- Selenohomocysteine + L-serine → Water + Selenocystathionine in the cytosol. Selanocystathionine Beta-Synthase (EC 4.2.1.22), encoded by g.32397.CDS.1251 or g.32397.CDS.1288.
Subsystem: Selenoamino acid metabolism

- 2 proton + 2 superoxide → Hydrogen peroxide + O2 in the cytosol. Superoxide Dismutase (EC 1.15.1.1), encoded by g.32397.CDS.4422 or g.32397.CDS.4151.
- Hydrogen peroxide + Reduced thioredoxin → 2 Water + Oxidized thioredoxin in the cytosol. hydrogen peroxide reductase (thioredoxin) (EC 1.11.1.15, 1.11.1.16), encoded by g.32397.CDS.1637 or g.32397.CDS.5571 or g.32397.CDS.4145.
Subsystem: ROS detoxification

- Water + Peptide-L-methionine + Oxidized thioredoxin ⇌ Peptide-L-methionine (R)-S-oxide + Reduced thioredoxin in the cytosol. Peptide-methionine thioredoxin-disulfide S-oxidoreductase, encoded by g.32397.CDS.4445.
Subsystem: Others

- Nicotinamide adenine dinucleotide + 5beta-cholestane-3alpha,7alpha,26-triol ⇌ proton + Nicotinamide adenine dinucleotide - reduced + 3alpha,7alpha-dihydroxy-5beta-cholestan-26-al in the cytosol. Alcohol Dehydrogenase Bile Acid Biosynthesis, encoded by g.32397.CDS.3418 or g.32397.CDS.1378 or g.32397.CDS.401 or g.32397.CDS.4356 or g.32397.CDS.4611 or g.32397.CDS.2476 or g.32397.CDS.2134.
Subsystem: Bile acid synthesis